Organism: Homo sapiens
Category: Metabolite Pathway / Metabolic

Description
A triglyceride (TG, triacylglycerol, TAG, or triacylglyceride) is an ester derived from glycerol and three fatty acids. Triglycerides are the main constituents of body fat in humans and other animals, as well as vegetable fat. They are also present in the blood to enable the bidirectional transference of adipose fat and blood glucose from the liver, and are a major component of human skin oils. (Wikipedia) De novo biosynthesis of triglycerides is also known as the phosphatidic acid pathway, and it is mainly associated with the liver and adipose tissue. All membrane-localized enzymes are coloured dark green in the image. First, dihydroxyacetone phosphate (or glycerone phosphate) from glycolysis is used by the cytosolic enzyme glycerol-3-phosphate dehydrogenase [NAD(+)] to synthesize sn-glycerol 3-phosphate. Second, the mitochondrial outer membrane enzyme glycerol-3-phosphate acyltransferase esterifies an acyl-group to the sn-1 position of sn-glycerol 3-phosphate to form 1-acyl-sn-glycerol 3-phosphate (lysophosphatidic acid or LPA). The next three steps are localized to the endoplasmic reticulum membrane. The enzyme 1-acyl-sn-glycerol-3-phosphate acyltransferase converts LPA into phosphatidic acid (1,2-diacyl-sn-glycerol 3-phosphate) by esterifying an acyl-group to the sn-2 position of the glycerol backbone. Next, magnesium-dependent phosphatidate phosphatase catalyzes the conversion of phosphatidic acid into diacylglycerol. Last, the enzyme diacylglycerol O-acyltransferase synthesizes triacylglycerol from diacylglycerol and a fatty acyl-CoA.

Proteins
Glycerol-3-phosphate acyltransferase 1, mitochondrial (GPAM, Q9HCL2); Glycerol-3-phosphate dehydrogenase [NAD(+)], cytoplasmic (GPD1, P21695); 1-acyl-sn-glycerol-3-phosphate acyltransferase alpha (AGPAT1, Q99943); Diacylglycerol O-acyltransferase 1 (DGAT1, O75907); Phosphatidate phosphatase LPIN1 (LPIN1, Q14693)

Metabolites
Anteisotridecanoyl-CoA; Coenzyme A; DG(10:0/a-13:0/0:0); Decanoyl-CoA; Dihydroxyacetone phosphate; Glycerol 3-phosphate; Hydrogen Ion; Isoheptadecanoyl-CoA; LPA(10:0/0:0); NAD; NADH; PA(10:0/a-13:0); Phosphate; TG(10:0/a-13:0/i-17:0); Water

Reactions and transport
1. NADH + Dihydroxyacetone phosphate + Hydrogen Ion => NAD + Glycerol 3-phosphate; catalyst: Glycerol-3-phosphate dehydrogenase [NAD(+)], cytoplasmic (GPD1)
2. Decanoyl-CoA + Glycerol 3-phosphate => Coenzyme A + LPA(10:0/0:0); catalyst: Glycerol-3-phosphate acyltransferase 1, mitochondrial (GPAM)
3. Anteisotridecanoyl-CoA + LPA(10:0/0:0) => Coenzyme A + PA(10:0/a-13:0); catalyst: 1-acyl-sn-glycerol-3-phosphate acyltransferase alpha (AGPAT1)
4. PA(10:0/a-13:0) + Water => DG(10:0/a-13:0/0:0) + Phosphate; catalyst: Phosphatidate phosphatase LPIN1 (LPIN1)
5. DG(10:0/a-13:0/0:0) + Isoheptadecanoyl-CoA => Coenzyme A + TG(10:0/a-13:0/i-17:0); catalyst: Diacylglycerol O-acyltransferase 1 (DGAT1)

Linked pathways
Glycolysis via Dihydroxyacetone phosphate

References
PMID 18238778, PMID 21873652, PMID 16214399, PMID 8944226, PMID 24549054, PMID 7772607, PMID 14702039, PMID 17974005

Pathway: De Novo Triacylglycerol Biosynthesis TG(10:0/a-13:0/i-17:0) (SMP0031944, PW032843)